Lactobacillus paracasei strain FAM18149 (Tjmoutinho/Lactobacillus): Primary bile acid biosynthesis
Organism: Lacticaseibacillus paracasei
6 reactions and 2 genes.
The model file names no subsystems; reactions are grouped by the subsystem or pathway that their identifiers have in BiGG, VMH, KEGG or MetaCyc, so a group may be only a fragment of its pathway.

1. chenodeoxycholoyltaurine amidohydrolase (rxn02796_c), EC 3.5.1.24, 3.5.1.74
   H2O + Taurochenodeoxycholate <-> Taurine + Chenodiol  (cytosol)
   Genes: 1597_._136_._peg_._774

2. Taurocholate amidohydrolase (rxn02015_c), EC 3.5.1.24
   H2O + Taurocholate <-> Taurine + Cholate  (cytosol)
   Genes: 1597_._136_._peg_._774

3. Glycocholate amidohydrolase (rxn04068_c), EC 3.5.1.24
   H2O + Glycocholate <-> Glycine + Cholate  (cytosol)
   Genes: 1597_._136_._peg_._774

4. Glycochenodeoxycholate amidohydrolase (rxn02795_c), EC 3.5.1.24
   H2O + Glycochenodeoxycholate <-> Glycine + Chenodiol  (cytosol)
   Genes: 1597_._136_._peg_._774

5. 3alpha,7alpha,12alpha-trihydroxy-5beta-cholanoyl-CoA:propanoyl-CoA C-acyltransferase (rxn02639_c), EC 2.3.1.176
   Propionyl-CoA + Choloyl-CoA <-> CoA + 3alpha,7alpha,12alpha-Trihydroxy-5beta-24-oxocholestanoyl-CoA  (cytosol)
   Genes: 1597_._136_._peg_._2456

6. Propanoyl-CoA:acetyl-CoA C-acyltransferase (rxn14138_c), EC 2.3.1.176
   Propionyl-CoA + Chenodeoxycholoyl-CoA <-> CoA + 3alpha,7alpha-Dihydroxy-5beta-24-oxocholestanoyl-CoA  (cytosol)
   Genes: 1597_._136_._peg_._2456